One subsystem of Yersinia_pestis_CO92_SEED_model (yw595/SEED), a genome-scale metabolic model of Yersinia pestis CO92: 3 reactions and 5 genes.

1. ATP:D-ribulose 5-phosphotransferase, EC 2.7.1.16
   ATP + D-Ribulose ⇌ ADP + D-Ribulose5-phosphate  (cytosol)
   Genes: (peg.2307) or (peg.3608)

2. D-arabinitol:NAD 4-oxidoreductase, EC 1.1.1.11
   NAD + D-Lyxitol ⇌ NADH + H+ + D-Lyxulose  (cytosol)
   Genes: peg.2378

3. ATP:D-xylulose 5-phosphotransferase, EC 2.7.1.17
   ATP + D-Lyxulose ⇌ ADP + D-Xylulose5-phosphate  (cytosol)
   Genes: (peg.1403) or (peg.3988)

Subsystem: Ribitol, Xylitol, Arabitol, Mannitol and Sorbitol utilization